AGORA2 Campylobacter coli 67 8: Alanine and aspartate metabolism
Organism: Campylobacter coli 67 8
10 reactions and 16 genes.

1. Alanine Racemase, EC 5.1.1.1
   L-alanine <-> D-alanine  (cytosol)
   Genes: WP_002823443.1

2. D-alanine--D-alanine ligase (EC 6.3.2.4)
   2 D-alanine + ATP -> ADP + D-Alanyl-D-alanine + H+ + phosphate  (cytosol)

3. N-Acetyl-L-Aspartate Amidohydrolase, EC 3.5.1.15
   N-acetyl-L-aspartate(2-) + H2O -> Acetate + L-aspartate  (cytosol)
   Genes: CCO7_RS07140

4. Argininosuccinate Synthase, EC 6.3.4.5
   L-aspartate + ATP + L-citrulline -> AMP + N(omega)-(L-Arginino)succinate + H+ + Diphosphate  (cytosol)
   Genes: CCO7_RS05410 or WP_002806695.1

5. Argininosuccinate Lyase, EC 4.3.2.1
   N(omega)-(L-Arginino)succinate <-> L-arginine + Fumarate  (cytosol)
   Genes: WP_002781706.1 or CCO7_RS05170

6. L Aspartate ammonia ligase ADP forming
   L-aspartate + ATP + Ammonium <-> ADP + L-asparagine + H+ + phosphate  (cytosol)
   Genes: WP_002778292.1

7. L-Asparagine:hydroxylamine gamma-aspartyltransferase
   L-asparagine + H+ + Hydroxylamine <-> L-Aspartylhydroxamate + Ammonium  (cytosol)
   Genes: WP_002809716.1

8. L-Asparagine Amidohydrolase / Cyanoamino Acid Metabolism / Nitrogen Metabolism Ec:3.5.1.1 Ec:3.5.1.38
   L-asparagine + H2O -> L-aspartate + Ammonium  (cytosol)
   Genes: CCO7_RS02040 or WP_002814514.1

9. L-aspartase, EC 4.3.1.1
   L-aspartate -> Fumarate + Ammonium  (cytosol)
   Genes: CCO7_RS07695 or aspA

10. Aspartate Transaminase, EC 2.6.1.1
   2-Oxoglutarate + L-aspartate <-> L-glutamate + Oxaloacetate  (cytosol)
   Genes: CCO7_RS03545 or FOC43_RS03865 or WP_002778622.1 or CCO7_RS03160